SRR9205890.asm1 (Gibbons-Lab/2021_microbiome_course_data): Glyoxylate and dicarboxylate metabolism
Organism: an organism or community that the file does not name
3 reactions and 5 genes.
The model file names no subsystems; reactions are grouped by the subsystem or pathway that their identifiers have in BiGG, VMH, KEGG or MetaCyc, so a group may be only a fragment of its pathway.

reaction | equation | compartment | EC | gene rule | PMID
DDPGA: 2-dehydro-3-deoxy-phosphogluconate aldolase | 4 Hydroxy 2 oxoglutarate <-> Glyoxylate + Pyruvate | cytosol | 4.1.3.16, 4.1.3.42 | k141_10_3 | -
GLXO1: Glyoxylate oxidase | Glyoxylate + H2O + NAD+ -> 2 H+ + NADH + Oxalate | cytosol | - | k141_46_38 | -
HBCHLR: (3R)-3-Hydroxybutanoyl-CoA hydro-lyase | (R)-3-Hydroxybutyryl-CoA <-> Crotonoyl-CoA + H2O | cytosol | 4.2.1.55 | k141_25_148 or k141_28_295 or k141_28_69 | -

Genes: k141_10_3, k141_46_38, k141_25_148, k141_28_295, k141_28_69